Arginine and proline metabolism in Pseudomonas alcaliphila 34
Subsystem of AGORA 1.03 Pseudomonas alcaliphila 34, a genome-scale metabolic model of Pseudomonas alcaliphila 34. It holds 39 reactions and 58 genes.

1. 1-Pyrroline-4-hydroxy-2-carboxylate aminohydrolase (decyclizing)
   1-Pyrroline-4-hydroxy-2-carboxylate + H2O + H+ <=> 2,5-Dioxopentanoate + Ammonium  (cytosol)
   Genes: g.25866.CDS.420

2. 5-deoxyadenosine nuclosidase
   5-Deoxyadenosine + H2O => 5-deoxyribose + Adenine  (cytosol)

3. Trans-aconitate methyltransferase, EC 2.1.1.144
   trans-Aconitate + S-Adenosyl-L-methionine => E-3-carboxy-2-pentenedioate 6-methyl ester + S-Adenosyl-L-homocysteine  (cytosol)
   Genes: g.25866.CDS.2489

4. acetylornithine transaminase, EC 2.6.1.11
   N(2)-acetyl-L-ornithine + 2-Oxoglutarate <=> 2-acetamido-5-oxopentanoate + L-glutamate(1-)  (cytosol)
   Genes: 1248438.3.peg.2998

5. glutamate 5-kinase, EC 2.7.2.11
   ATP + L-glutamate(1-) => ADP + L-Glutamate 5-phosphate  (cytosol)
   Genes: 1248438.3.peg.666

6. Glutamate-5-semialdehyde dehydrogenase, reversible
   L-Glutamate 5-phosphate + H+ + NADPH <=> L-Glutamate 5-semialdehyde + NADP+ + phosphate  (cytosol)
   Genes: 1248438.3.peg.797

7. ornithine transacetylase, EC 2.3.1.35
   N(2)-acetyl-L-ornithine + L-glutamate(1-) <=> N-acetyl-L-glutamate(2-) + Ornithine  (cytosol)
   Genes: 1248438.3.peg.3891 or 1248438.3.peg.4536

8. acetylglutamate kinase, EC 2.7.2.8
   N-acetyl-L-glutamate(2-) + ATP => N-acetyl-L-gamma-glutamyl phosphate(3-) + ADP  (cytosol)
   Genes: 1248438.3.peg.1401

9. putative succinylornthine synthesis (hypothetical reaction)
   Ornithine + Succinate => H2O + N2-Succinyl-L-ornithine  (cytosol)

10. N-succinyl-L-ornithine transcarbamylase
   Carbamoyl phosphate + N2-Succinyl-L-ornithine => phosphate + N-succinyl-L-citrulline  (cytosol)

11. N-succinyl-L-citrulline desuccinylase (spontaneous)
   H2O + N-succinyl-L-citrulline => L-citrulline + H+ + Succinate  (cytosol)

12. ornithine cyclodeaminase, EC 4.3.1.12
   Ornithine => Ammonium + L-proline  (cytosol)
   Genes: 1248438.3.peg.1668

13. L-ProlineNADP+ 5-oxidoreductase
   NADP+ + L-proline <=> 1-Pyrroline-5-carboxylate + 2 H+ + NADPH  (cytosol)
   Genes: 1248438.3.peg.1162

14. L-ProlineNAD+ 5-Oxidoreductase, EC 1.5.1.2, 1.5.99.8
   NAD+ + L-proline => 1-Pyrroline-5-carboxylate + 2 H+ + NADH  (cytosol)
   Genes: g.25866.CDS.1626

15. Proline Dehydrogenase, EC 1.5.-.-, 1.5.99.8
   FAD + L-proline => 1-Pyrroline-5-carboxylate + FADH2 + H+  (cytosol)
   Genes: g.25866.CDS.3677

16. ornithine transaminase, EC 2.6.1.13
   2-Oxoglutarate + Ornithine => L-Glutamate 5-semialdehyde + L-glutamate(1-)  (cytosol)

17. allophanate hydrolase, EC 3.5.1.54
   Allophanate + H2O + 3 H+ => 2 CO2 + 2 Ammonium  (cytosol)
   Genes: g.25866.CDS.4369 or (g.25866.CDS.4378 and g.25866.CDS.4472)

18. amidase, EC 3.5.1.4
   4-Guanidinobutanamide + H2O => 4-Guanidinobutanoate + Ammonium  (cytosol)
   Genes: g.25866.CDS.4449

19. amidase, EC 3.5.1.11, 3.5.1.4
   H2O + 2-Phenylacetamide => Ammonium + phenylacetate  (cytosol)
   Genes: g.25866.CDS.4449

20. amidase, EC 3.5.1.4
   Acetamide + H2O => acetate + Ammonium  (cytosol)
   Genes: g.25866.CDS.4449

21. amidase, EC 3.5.1.4
   Acrylamide + H2O => acrylate + Ammonium  (cytosol)
   Genes: g.25866.CDS.4449

22. Arginine deiminase
   L-argininium(1+) + H2O => L-citrulline + Ammonium  (cytosol)
   Genes: g.25866.CDS.3016 or g.25866.CDS.3016

23. arginine decarboxylase, EC 4.1.1.19
   L-argininium(1+) + H+ => agmatinium(2+) + CO2  (cytosol)
   Genes: g.25866.CDS.4576 or g.25866.CDS.4882

24. Agmantine deiminase
   agmatinium(2+) + H2O => N-Carbamoylputrescine + Ammonium  (cytosol)
   Genes: g.25866.CDS.3996 or g.25866.CDS.3974

25. agmatinase, EC 3.5.3.11
   agmatinium(2+) + H2O => Putrescine + Urea  (cytosol)
   Genes: g.25866.CDS.1683 or g.25866.CDS.2370

26. urease, EC 3.5.1.5
   H2O + 2 H+ + Urea => CO2 + 2 Ammonium  (cytosol)
   Genes: (g.25866.CDS.4775 and g.25866.CDS.4467 and (g.25866.CDS.4716 or g.25866.CDS.4380)) or (g.25866.CDS.4564 and g.25866.CDS.4831 and g.25866.CDS.4791 and g.25866.CDS.4667) or g.25866.CDS.3749

27. Arginine succinyltransferase, EC 2.3.1.109
   L-argininium(1+) + Succinyl-CoA => CoA + H+ + N2-Succinyl-L-arginine  (cytosol)
   Genes: g.25866.CDS.2945

28. Succinylarginine dihydrolase, EC 3.5.3.23
   2 H2O + 2 H+ + N2-Succinyl-L-arginine => CO2 + 2 Ammonium + N2-Succinyl-L-ornithine  (cytosol)
   Genes: g.25866.CDS.2122 or g.25866.CDS.3016

29. Carbamate kinase, EC 2.7.2.2
   ATP + CO2 + Ammonium <=> ADP + Carbamoyl phosphate + 2 H+  (cytosol)
   Genes: g.25866.CDS.3706

30. N-acetylornithine carbamoyltransferase
   N(2)-acetyl-L-ornithine + Carbamoyl phosphate => N-Acetyl-L-citrulline + phosphate  (cytosol)
   Genes: 1248438.3.peg.332 or 1248438.3.peg.3574

31. L-Erythro-4-Hydroxyglutamate:2-Oxoglutarate Aminotransferase, EC 2.6.1.23
   2-Oxoglutarate + erythro-4-hydroxy-L-glutamate(1-) => 4-hydroxy-2-oxoglutarate(2-) + L-glutamate(1-)  (cytosol)
   Genes: g.25866.CDS.3003 or g.25866.CDS.3917 or g.25866.CDS.2119 or g.25866.CDS.2024 or g.25866.CDS.715 or g.25866.CDS.428 or g.25866.CDS.91 or g.25866.CDS.1873 or g.25866.CDS.2045 or g.25866.CDS.2674 or g.25866.CDS.430 or g.25866.CDS.4901 or g.25866.CDS.2631

32. 2-dehydro-3-deoxy-phosphogluconate aldolase, EC 4.1.3.16, 4.1.3.42
   4-hydroxy-2-oxoglutarate(2-) <=> glyoxylate + pyruvate  (cytosol)
   Genes: (g.25866.CDS.706 and g.25866.CDS.706) or g.25866.CDS.706

33. gamma-glutamyl-gamma aminobutyric acid dehydrogenase, EC 1.2.1.-
   gamma-glutamyl-gamma-butyraldehyde + H2O + NADP+ <=> gamma-glutamyl-gamma aminobutyric acid + 2 H+ + NADPH  (cytosol)
   Genes: g.25866.CDS.2729 or g.25866.CDS.3309 or g.25866.CDS.2836

34. Gamma-glutamyl-gamma aminobutyric acid dehydrogenase, NAD
   gamma-glutamyl-gamma-butyraldehyde + H2O + NAD+ <=> gamma-glutamyl-gamma aminobutyric acid + 2 H+ + NADH  (cytosol)
   Genes: g.25866.CDS.2836 or g.25866.CDS.3309 or g.25866.CDS.2729

35. 5-Methylthioadenosine Phosphorylase, EC 2.4.2.28
   5-Methylthioadenosine + phosphate => 5-Methylthio-5-deoxy-D-ribose 1-phosphate + Adenine  (cytosol)
   Genes: g.25866.CDS.3068

36. 5-Methylthioribose-1-Phosphate Isomerase, EC 5.3.1.23
   5-Methylthio-5-deoxy-D-ribose 1-phosphate <=> 5-Methylthio-5-deoxy-D-ribulose 1-phosphate  (cytosol)
   Genes: g.25866.CDS.2750

37. Proline dehydrogenase (trans-4-Hydroxy-L-proline)
   trans-4-hydroxy-L-proline + FAD <=> L-1-Pyrroline-3-hydroxy-5-carboxylate + FADH2 + H+  (cytosol)
   Genes: g.25866.CDS.3677

38. Succinylglutamic semialdehyde dehydrogenase, EC 1.2.1.71
   H2O + NAD+ + N2-Succinyl-L-glutamate 5-semialdehyde => 2 H+ + NADH + N2-Succinyl-L-glutamate  (cytosol)
   Genes: g.25866.CDS.2815

39. Succinylglutamate desuccinylase, EC 3.5.1.96
   H2O + N2-Succinyl-L-glutamate => L-glutamate(1-) + Succinate  (cytosol)
   Genes: g.25866.CDS.2269 or g.25866.CDS.2269